AGORA2 Escherichia coli KTE187: Aminosugar metabolism
Organism: Escherichia coli KTE187
18 reactions and 33 genes.

- N-acetylneuraminate => N-acetyl-D-mannosamine + Pyruvate in the cytosol. N-Acetylneuraminate lyase (EC 4.1.3.3), encoded by (A13K_RS04300 or WP_000224714.1) or (WP_000224714.1 or A13K_RS04300).
- N-acetyl-D-mannosamine + ATP => N-acetyl-D-mannosamine 6-phosphate(2-) + ADP + H+ in the cytosol. N-Acetyl-D-Mannosamine Kinase (EC 2.7.1.60), encoded by A13K_RS04315 or WP_000209058.1.
- N-acetyl-D-mannosamine 6-phosphate(2-) <=> N-acetyl-D-glucosamine 6-phosphate(2-) in the cytosol. N-acetylmannosamine 6-phosphate epimerase (EC 5.1.3.9), encoded by A13K_RS04310.
- N-acetyl-D-glucosamine 6-phosphate(2-) <=> N-Acetyl-D-glucosamine 1-phosphate in the cytosol. Phosphoacetylglucosamine Mutase (EC 5.4.2.3), encoded by WP_000090645.1 or A13K_RS20420 or WP_000816471.1.
- N-Acetyl-D-glucosamine 1-phosphate + H+ + UTP => Diphosphate + UDP-N-acetyl-alpha-D-glucosamine(2-) in the cytosol. UDP-N-Acetylglucosamine Diphosphorylase (EC 2.7.7.23), encoded by 1181733.3.4377_5_4.peg.
- UDP-N-acetyl-alpha-D-glucosamine(2-) <=> UDP-N-acetyl-D-mannosamine in the cytosol. UDP-N-acetylglucosamine 2-epimerase (EC 5.1.3.14), encoded by WP_000866670.1 or A13K_RS01470.
- H2O + 2 NAD+ + UDP-N-acetyl-D-mannosamine => 3 H+ + 2 NADH + UDP-N-acetyl-D-mannosaminouronate in the cytosol. UDP-N-acetyl-D-mannosamine oxidoreductase (EC 1.1.1.336), encoded by WP_000006609.1 or A13K_RS01465.
- H2O + UDP-N-acetyl-alpha-D-glucosamine(2-) <=> N-acetyl-D-mannosamine + H+ + UDP in the cytosol. UDP-N-acetyl-D-glucosamine 2-epimerase (Hydrolysis) (EC 3.2.1.183, 5.1.3.14, 5.1.3.7), encoded by A13K_RS01470 or WP_000866670.1.
- N-acetyl-D-mannosamine + phosphate <=> N-acetyl-D-mannosamine 6-phosphate(2-) + H2O in the cytosol. N-Acetyl-D-mannosamine 6-phosphate hydrolase, encoded by WP_001298457.1.
- UDP-N-acetyl-alpha-D-glucosamine(2-) <=> UDP-N-acetyl-D-galactosamine(2-) in the cytosol. UDP-N-Acetylglucosamine 4-Epimerase (EC 5.1.3.7), encoded by (WP_000999475.1 or A13K_RS17115) or (WP_001265443.1 or A13K_RS09865 or A13K_RS09820 or A13K_RS17115).
- (R)-3-Hydroxytetradecanoyl-[acyl-carrier protein] + UDP-N-acetyl-alpha-D-glucosamine(2-) <=> acyl carrier protein + UDP-3-O-(3-hydroxytetradecanoyl)-N-acetylglucosamine in the cytosol. UDP-N-acetylglucosamine acyltransferase (EC 2.3.1.129), encoded by WP_000565966.1 or A13K_RS19415.
- Phosphoenolpyruvate + UDP-N-acetyl-alpha-D-glucosamine(2-) <=> phosphate + UDP-N-acetyl-3-O-(1-carboxyvinyl)-D-glucosamine in the cytosol. UDP-N-acetylglucosamine 1-carboxyvinyltransferase (EC 2.5.1.7), encoded by WP_000357259.1 or A13K_RS04445.
- N-acetyl-D-glucosamine 6-phosphate(2-) + H2O => Acetate + D-Glucosamine 6-phosphate in the cytosol. N-Acetylglucosamine-6-Phosphate Deacetylase (EC 3.5.1.25), encoded by WP_001298321.1 or A13K_RS17475 or WP_000271154.1.
- D-Glucosamine 6-phosphate + H2O => D-Fructose 6-phosphate + Ammonium in the cytosol. Glucosamine-6-Phosphate Deaminase (EC 3.5.99.6), encoded by WP_001533735.1 or WP_001237080.1 or A13K_RS17470.
- D-Fructose 6-phosphate + L-glutamine => D-Glucosamine 6-phosphate + L-glutamate in the cytosol. Glutamine-Fructose-6-Phosphate Transaminase (EC 2.6.1.16), encoded by 1181733.3.4376.peg.
- N,N-diacetylchitobiose + H2O <=> 2 N-acetyl-D-glucosamine in the cytosol. Hexosaminidase (EC 3.2.1.52), encoded by WP_000529308.1.
- UDP-glucosamine <=> UDP-galactosamine in the cytosol. UDPglucosamine 4-epimerase, encoded by A13K_RS17115 or A13K_RS09820 or A13K_RS09865 or WP_001265443.1.
- ATP + D-Glucosamine => ADP + D-Glucosamine 6-phosphate + H+ in the cytosol. Hexokinase (D-Glucosamine:ATP) (EC 2.7.1.1, 2.7.1.8), encoded by WP_001207098.1 or A13K_RS09225.